agita_genomic (mishakula-group/Dechloromonas_agitata_GSM): valproate beta-oxidation
Organism: an organism or community that the file does not name
66 reactions and 13 genes.

- O2-c0 + 2 Isobutyryl-CoA-c0 -> 2 H2O-c0 + 2 Methacrylyl-CoA-c0 in the cytosol. 2-Methylpropanoyl-CoA:oxygen 2,3-oxidoreductase (EC 1.3.8.1), encoded by NZ_KI912532_1_2281221_2282990 or NZ_KI912532_1_3351506_3349803 or NZ_KI912532_1_613753_612047.
- H2O-c0 + Methacrylyl-CoA-c0 <-> (S)-3-Hydroxyisobutyryl-CoA-c0 in the cytosol. (S)-3-Hydroxyisobutyryl-CoA hydro-lyase (EC 4.2.1.17), encoded by NZ_KI912532_1_2270378_2272243.
- H2O-c0 + H+-c0 + Methacrylyl-CoA-c0 <-> 3-Hydroxyisobutyryl-CoA in the cytosol. Enoyl-CoA hydratase (EC 4.2.1.17), encoded by NZ_KI912532_1_2270378_2272243.
- 3-Hydroxypropanoyl-CoA-c0 <-> H2O-c0 + Acrylyl-CoA-c0 in the cytosol. 3-Hydroxypropionyl-CoA hydro-lyase (EC 4.2.1.17), encoded by NZ_KI912532_1_2270378_2272243.
- 3-Hydroxyisovaleryl-CoA-c0 <-> H2O-c0 + H+-c0 + Dimethylacryloyl-CoA-c0 in the cytosol. 3-Hydroxyisopentyl-CoA hydro-lyase (EC 4.2.1.17), encoded by NZ_KI912532_1_2270378_2272243.
- CoA-c0 + 5-Methyl-3-oxo-4-hexenoyl-CoA <-> H+-c0 + Acetyl-CoA-c0 + Dimethylacryloyl-CoA-c0 in the cytosol. 3-methylcrotonyl-CoA:acetyl-CoA C-acyltransferase (EC 2.3.1.16), encoded by NZ_KI912532_1_2268105_2269373.
- 2 Acetyl-CoA-c0 <-> CoA-c0 + Acetoacetyl-CoA-c0 in the cytosol. Acetyl-CoA:acetyl-CoA C-acetyltransferase (EC 2.3.1.9, 2.3.1.16), encoded by NZ_KI912532_1_2087574_2088746 or NZ_KI912532_1_2268105_2269373 or NZ_KI912532_1_2276265_2277458 or NZ_KI912532_1_265185_263995 or NZ_KI912532_1_784448_785629.
- CoA-c0 + 3-Oxoadipyl-CoA-c0 -> Acetyl-CoA-c0 + Succinyl-CoA-c0 in the cytosol. Succinyl-CoA:acetyl-CoA C-acyltransferase (EC 2.3.1.16), encoded by NZ_KI912532_1_2268105_2269373.
- Acetyl-CoA-c0 + Propionyl-CoA-c0 <-> CoA-c0 + 2-Methylacetoacetyl-CoA-c0 in the cytosol. acetyl-CoA:propanoyl-CoA 2-C-acetyltransferase (EC 2.3.1.16), encoded by NZ_KI912532_1_2268105_2269373.
- ATP-c0 + CoA-c0 + Butyrate -> PPi-c0 + H+-c0 + AMP-c0 + Butyryl-CoA-c0 in the cytosol. Butanoate:CoA ligase (AMP-forming) (EC 6.2.1.3), encoded by NZ_KI912532_1_2278586_2280244 or NZ_KI912532_1_615450_613840.
- Acetyl-CoA-c0 + Butyryl-CoA-c0 <-> CoA-c0 + 3-Oxohexanoyl-CoA-c0 in the cytosol. butanoyl-CoA:acetyl-CoA C-butanoyltransferase (EC 2.3.1.16), encoded by NZ_KI912532_1_2268105_2269373.
- NAD-c0 + (S)-Hydroxyhexanoyl-CoA-c0 <-> H+-c0 + NADH-c0 + 3-Oxohexanoyl-CoA-c0 in the cytosol. (S)-hydroxyhexanoyl-CoA:NAD+ oxidoreductase (EC 1.1.1.35), encoded by NZ_KI912532_1_2270363_2272231.
- H+-c0 + NADH-c0 + Tiglyl-CoA-c0 -> NAD-c0 + 2-Methylbutyryl-CoA-c0 in the cytosol. 2-methyl-branched-chain-acyl-CoA:NAD+ 2-oxidoreductase (EC 1.3.8.5, 1.3.1.52), encoded by NZ_KI912532_1_786541_787668.
- O2-c0 + 2 2-Methylbutyryl-CoA-c0 -> 2 H2O-c0 + 2 Tiglyl-CoA-c0 in the cytosol. (S)-2-methylbutanoyl-CoA:oxygen 2,3-oxidoreductase (EC 1.3.8.1), encoded by NZ_KI912532_1_2281221_2282990 or NZ_KI912532_1_3351506_3349803 or NZ_KI912532_1_613753_612047.
- 2-methyl-3-hydroxy-butyryl-CoA-c0 <-> H2O-c0 + Tiglyl-CoA-c0 in the cytosol. (2S,3S)-3-Hydroxy-2-methylbutanoyl-CoA hydro-liase (EC 4.2.1.17), encoded by NZ_KI912532_1_2270378_2272243.
- H2O-c0 + H+-c0 + Tiglyl-CoA-c0 <-> 3-Hydroxy-2-methyl-butyryl-CoA in the cytosol. Enoyl-CoA-hydratase-1 (EC 4.2.1.17), encoded by NZ_KI912532_1_2270378_2272243.
- (S)-3-Hydroxydodecanoyl-CoA-c0 <-> H2O-c0 + (2E)-Dodecenoyl-CoA-c0 in the cytosol. (S)-3-Hydroxydodecanoyl-CoA hydro-lyase (EC 4.2.1.17), encoded by NZ_KI912532_1_2270378_2272243.
- (S)-3-Hydroxyhexadecanoyl-CoA-c0 <-> H2O-c0 + (2E)-Hexadecenoyl-CoA-c0 in the cytosol. (S)-3-Hydroxyhexadecanoyl-CoA hydro-lyase (EC 4.2.1.17), encoded by NZ_KI912532_1_2270378_2272243.
- (S)-3-Hydroxytetradecanoyl-CoA-c0 <-> H2O-c0 + (2E)-Tetradecenoyl-CoA-c0 in the cytosol. (S)-3-Hydroxytetradecanoyl-CoA hydro-lyase (EC 4.2.1.17), encoded by NZ_KI912532_1_2270378_2272243.
- (S)-Hydroxydecanoyl-CoA-c0 <-> H2O-c0 + (2E)-Decenoyl-CoA-c0 in the cytosol. (S)-Hydroxydecanoyl-CoA hydro-lyase (EC 4.2.1.17), encoded by NZ_KI912532_1_2270378_2272243.
- (S)-Hydroxyoctanoyl-CoA-c0 <-> H2O-c0 + (2E)-Octenoyl-CoA-c0 in the cytosol. (S)-Hydroxyoctanoyl-CoA hydro-lyase (EC 4.2.1.17), encoded by NZ_KI912532_1_2270378_2272243.
- (S)-Hydroxyhexanoyl-CoA-c0 <-> H2O-c0 + (2E)-Hexenoyl-CoA-c0 in the cytosol. (S)-Hydroxyhexanoyl-CoA hydro-lyase (EC 4.2.1.17), encoded by NZ_KI912532_1_2270378_2272243.
- H2O-c0 + cis-2-Methyl-5-isopropylhexa-2,5-dienoyl-CoA <-> 3-Hydroxy-2,6-dimethyl-5-methylene-heptanoyl-CoA in the cytosol. cis-2-Methyl-5-isopropylhexa-2,5-dienoyl-CoA hydro-lyase (EC 4.2.1.17), encoded by NZ_KI912532_1_2270378_2272243.
- H2O-c0 + trans-2-Methyl-5-isopropylhexa-2,5-dienoyl-CoA <-> 3-Hydroxy-2,6-dimethyl-5-methylene-heptanoyl-CoA in the cytosol. trans-2-Methyl-5-isopropylhexa-2,5-dienoyl-CoA hydro-lyase (EC 4.2.1.17), encoded by NZ_KI912532_1_2270378_2272243.
- H2O-c0 + 5-Carboxy-2-pentenoyl-CoA <-> H+-c0 + (3S)-3-Hydroxyadipyl-CoA-c0 in the cytosol. (3S)-3-hydroxyacyl-CoA hydro-lyase (EC 4.2.1.17), encoded by NZ_KI912532_1_2270378_2272243.
- NAD-c0 + (S)-3-Hydroxyhexadecanoyl-CoA-c0 <-> H+-c0 + NADH-c0 + 3-Oxopalmitoyl-CoA-c0 in the cytosol. (S)-3-Hydroxyhexadecanoyl-CoA:NAD+ oxidoreductase (EC 1.1.1.35), encoded by NZ_KI912532_1_2270363_2272231.
- Acetyl-CoA-c0 + Myristoyl-CoA-c0 <-> CoA-c0 + 3-Oxopalmitoyl-CoA-c0 in the cytosol. myristoyl-CoA:acetylCoA C-myristoyltransferase (EC 2.3.1.16), encoded by NZ_KI912532_1_2268105_2269373.
- Acetyl-CoA-c0 + Octanoyl-CoA-c0 <-> CoA-c0 + 3-Oxodecanoyl-CoA-c0 in the cytosol. Octanoyl-CoA:acetyl-CoA C-acyltransferase (EC 2.3.1.16), encoded by NZ_KI912532_1_2268105_2269373.
- NAD-c0 + (S)-Hydroxydecanoyl-CoA-c0 <-> H+-c0 + NADH-c0 + 3-Oxodecanoyl-CoA-c0 in the cytosol. (S)-hydroxydecanoyl-CoA:NAD+ oxidoreductase (EC 1.1.1.35), encoded by NZ_KI912532_1_2270363_2272231.
- NAD-c0 + (S)-3-Hydroxydodecanoyl-CoA-c0 <-> H+-c0 + NADH-c0 + 3-Oxododecanoyl-CoA-c0 in the cytosol. (S)-3-hydroxydodecanoyl-CoA:NAD+ oxidoreductase (EC 1.1.1.35), encoded by NZ_KI912532_1_2270363_2272231.
- Acetyl-CoA-c0 + Decanoyl-CoA-c0 <-> CoA-c0 + 3-Oxododecanoyl-CoA-c0 in the cytosol. Decanoyl-CoA:acetyl-CoA C-acyltransferase (EC 2.3.1.16), encoded by NZ_KI912532_1_2268105_2269373.
- Acetyl-CoA-c0 + Hexanoyl-CoA <-> CoA-c0 + 3-Oxooctanoyl-CoA-c0 in the cytosol. Hexanoyl-CoA:acetyl-CoA C-acyltransferase (EC 2.3.1.16), encoded by NZ_KI912532_1_2268105_2269373.
- NAD-c0 + (S)-Hydroxyoctanoyl-CoA-c0 <-> H+-c0 + NADH-c0 + 3-Oxooctanoyl-CoA-c0 in the cytosol. (S)-hydroxyoctanoyl-CoA:NAD+ oxidoreductase (EC 1.1.1.35), encoded by NZ_KI912532_1_2270363_2272231.
- H+-c0 + FAD-c0 + Hexanoyl-CoA <-> FADH2-c0 + (2E)-Hexenoyl-CoA-c0 in the cytosol. Hexanoyl-CoA:(acceptor) 2,3-oxidoreductase (EC 1.3.8.8), encoded by NZ_KI912532_1_2281221_2282990 or NZ_KI912532_1_3351506_3349803 or NZ_KI912532_1_613753_612047.
- Crotonyl-CoA-c0 + FADH2-c0 -> H+-c0 + FAD-c0 + Butyryl-CoA-c0 in the cytosol. Butanoyl-CoA:oxygen 2-oxidoreductase (EC 1.3.8.1), encoded by NZ_KI912532_1_2281221_2282990 or NZ_KI912532_1_3351506_3349803 or NZ_KI912532_1_613753_612047.
- NAD-c0 + 3alpha,7alpha,24-Trihydroxy-5beta-cholestanoyl-CoA <-> H+-c0 + NADH-c0 + 3alpha,7alpha-Dihydroxy-5beta-24-oxocholestanoyl-CoA in the cytosol. 3alpha,7alpha,24-trihydroxy-5beta-cholestanoyl-CoA:NAD+ oxidoreductase (EC 1.1.1.35), encoded by NZ_KI912532_1_2270363_2272231.
- NAD-c0 + 3alpha,7alpha,12alpha,24-Tetrahydroxy-5beta-cholestanoyl-CoA-c0 <-> H+-c0 + NADH-c0 + 3alpha,7alpha,12alpha-Trihydroxy-5beta-24-oxocholestanoyl-CoA in the cytosol. 3alpha,7alpha,12alpha,24-tetrahydroxy-5beta-cholestanoyl-CoA:NAD+ oxidoreductase (EC 1.1.1.35), encoded by NZ_KI912532_1_2270363_2272231.
- NAD-c0 + (24R,25R)-3alpha,7alpha,12alpha,24-Tetrahydroxy-5beta-cholestan-26- oyl-CoA <-> H+-c0 + NADH-c0 + 3alpha,7alpha,12alpha-Trihydroxy-5beta-24-oxocholestanoyl-CoA in the cytosol. 3alpha,7alpha,12alpha,24-tetrahydroxy-5beta-cholestanoyl-CoA:NAD+ oxidoreductase (EC 1.1.1.35), encoded by NZ_KI912532_1_2270363_2272231.
- CoA-c0 + Benzoyl acetyl-CoA <-> H+-c0 + Acetyl-CoA-c0 + Benzoyl-CoA-c0 in the cytosol. rxn03796 (EC 2.3.1.16), encoded by NZ_KI912532_1_2268105_2269373.
- Acetyl-CoA-c0 + Acyl-CoA-c0 <-> CoA-c0 + 3-Oxoacyl-CoA-c0 in the cytosol. Acyl-CoA:acetyl-CoA C-acyltransferase (EC 2.3.1.16), encoded by NZ_KI912532_1_2268105_2269373.
- NAD-c0 + (S)-3-Hydroxyacyl-CoA-c0 <-> H+-c0 + NADH-c0 + 3-Oxoacyl-CoA-c0 in the cytosol. (3S)-3-Hydroxyacyl-CoA:NAD+ oxidoreductase (EC 1.1.1.35), encoded by NZ_KI912532_1_2270363_2272231.
- NAD-c0 + (Hydroxymethylphenyl)succinyl-CoA-c0 <-> H+-c0 + NADH-c0 + Benzoylsuccinyl-CoA in the cytosol. (3S)-3-Hydroxyacyl-CoA:NAD+ oxidoreductase (EC 1.1.1.35), encoded by NZ_KI912532_1_2270363_2272231.
- H+-c0 + NADH-c0 + 3-Oxoadipyl-CoA-c0 -> NAD-c0 + (3S)-3-Hydroxyadipyl-CoA-c0 in the cytosol. (S)-3-hydroxyacyl-CoA:NAD+ oxidoreductase (EC 1.1.1.35), encoded by NZ_KI912532_1_2270363_2272231.
- NAD-c0 + (S)-3-Hydroxybutyryl-CoA-c0 -> H+-c0 + NADH-c0 + Acetoacetyl-CoA-c0 in the cytosol. (S)-3-Hydroxybutanoyl-CoA:NAD+ oxidoreductase (EC 1.1.1.35), encoded by NZ_KI912532_1_2270363_2272231. Closed in the default model.
- H+-c0 + NADH-c0 + 3-Oxotetradecanoyl-CoA-c0 -> NAD-c0 + (S)-3-Hydroxytetradecanoyl-CoA-c0 in the cytosol. (S)-3-Hydroxytetradecanoyl-CoA:NAD+ oxidoreductase (EC 1.1.1.35), encoded by NZ_KI912532_1_2270363_2272231.
- NAD-c0 + 3-Hydroxy-OPC8-CoA <-> H+-c0 + NADH-c0 + 3-Oxo-OPC8-CoA in the cytosol. rxn07680 (EC 1.1.1.35), encoded by NZ_KI912532_1_2270363_2272231.
- Acetyl-CoA-c0 + OPC6-CoA <-> CoA-c0 + 3-Oxo-OPC8-CoA in the cytosol. rxn07681 (EC 2.3.1.16), encoded by NZ_KI912532_1_2268105_2269373.
- Acetyl-CoA-c0 + Lauroyl-CoA-c0 <-> CoA-c0 + 3-Oxotetradecanoyl-CoA-c0 in the cytosol. Lauroyl-CoA:acetyl-CoA C-acyltransferase (EC 2.3.1.16), encoded by NZ_KI912532_1_2268105_2269373.
- Acetyl-CoA-c0 + OPC4-CoA <-> CoA-c0 + 3-Oxo-OPC6-CoA in the cytosol. rxn07685 (EC 2.3.1.16), encoded by NZ_KI912532_1_2268105_2269373.
- Acetyl-CoA-c0 + (+)-7-Isojasmonic acid CoA <-> CoA-c0 + 3-Oxo-OPC4-CoA in the cytosol. rxn07689 (EC 2.3.1.16), encoded by NZ_KI912532_1_2268105_2269373.
- Acetyl-CoA-c0 + (4Z,7Z,10Z,13Z,16Z,19Z)-Docosahexaenoyl-CoA <-> CoA-c0 + (6Z,9Z,12Z,15Z,18Z,21Z)-3-Oxotetracosahexa-6,9,12,15,18,21-enoyl-CoA in the cytosol. rxn07727 (EC 2.3.1.16), encoded by NZ_KI912532_1_2268105_2269373.
- Acetyl-CoA-c0 + (4Z,7Z,10Z,13Z,16Z)-Docosapentaenoyl-CoA <-> CoA-c0 + (6Z,9Z,12Z,15Z,18Z)-3-Oxotetracosapenta-6,9,12,15,18-enoyl-CoA in the cytosol. rxn07743 (EC 2.3.1.16), encoded by NZ_KI912532_1_2268105_2269373.
- CoA-c0 + 7-Methyl-3-oxo-6-octenoyl-CoA <-> Acetyl-CoA-c0 + 5-Methylhex-4-enoyl-CoA in the cytosol. 7-methyl-3-oxo-6-octenoyl-CoA:acetyl-CoA C-acyltransferase (EC 2.3.1.16), encoded by NZ_KI912532_1_2268105_2269373.
- CoA-c0 + 3-Oxostearoyl-CoA-c0 -> H+-c0 + Acetyl-CoA-c0 + Palmitoyl-CoA-c0 in the cytosol. 3-ketoacyl-CoA thiolase (EC 2.3.1.16), encoded by NZ_KI912532_1_2268105_2269373.
- NAD-c0 + 3-Hydroxy-OPC6-CoA <-> H+-c0 + NADH-c0 + 3-Oxo-OPC6-CoA in the cytosol. rxn07684 (EC 1.1.1.35), encoded by NZ_KI912532_1_2270363_2272231.
- NAD-c0 + 3-Hydroxy-OPC4-CoA <-> H+-c0 + NADH-c0 + 3-Oxo-OPC4-CoA in the cytosol. rxn07688 (EC 1.1.1.35), encoded by NZ_KI912532_1_2270363_2272231.
- NAD-c0 + 3-Hydroxy-5-methylhex-4-enoyl-CoA <-> H+-c0 + NADH-c0 + 5-Methyl-3-oxo-4-hexenoyl-CoA in the cytosol. 3-hydroxy-5-methylhex-4-enoyl-CoA:NAD+ oxidoreductase (EC 1.1.1.35), encoded by NZ_KI912532_1_2270363_2272231.
- NAD-c0 + (2R)-3-hydroxy-2-methylpropanoate <-> H+-c0 + NADH-c0 + (S)-Methylmalonate semialdehyde-c0 in the cytosol. 3-Hydroxy-2-methylpropanoate:NAD+ oxidoreductase (EC 1.1.1.35), encoded by NZ_KI912532_1_2270363_2272231.
- NAD-c0 + (S)-3-Hydroxyoctadecanoyl-CoA-c0 -> H+-c0 + NADH-c0 + 3-Oxostearoyl-CoA-c0 in the cytosol. 3-hydroxyacyl-CoA dehydrogenase (3-oxooctadecanoyl-CoA) (EC 1.1.1.35), encoded by NZ_KI912532_1_2270363_2272231.
- (S)-3-Hydroxyacyl-CoA-c0 <-> H2O-c0 + trans-2-Enoyl-CoA in the cytosol. (3S)-3-Hydroxyacyl-CoA hydro-lyase (EC 4.2.1.17), encoded by NZ_KI912532_1_2270378_2272243.
- (R)-3-Hydroxyacyl-CoA <-> H2O-c0 + cis-2,3-Dehydroacyl-CoA in the cytosol. (3R)-3-Hydroxyacyl-CoA hydro-lyase (EC 4.2.1.17), encoded by NZ_KI912532_1_2270378_2272243.
- 3-Hydroxy-OPC8-CoA <-> H2O-c0 + trans-2-Enoyl-OPC8-CoA in the cytosol. rxn07679 (EC 4.2.1.17), encoded by NZ_KI912532_1_2270378_2272243.
- 3-Hydroxy-OPC6-CoA <-> H2O-c0 + trans-2-Enoyl-OPC6-CoA in the cytosol. rxn07683 (EC 4.2.1.17), encoded by NZ_KI912532_1_2270378_2272243.
- 3-Hydroxy-OPC4-CoA <-> H2O-c0 + trans-2-Enoyl-OPC4-CoA in the cytosol. rxn07687 (EC 4.2.1.17), encoded by NZ_KI912532_1_2270378_2272243.
- H2O-c0 + (2E)-5-Methylhexa-2,4-dienoyl-CoA <-> 3-Hydroxy-5-methylhex-4-enoyl-CoA in the cytosol. 3-hydroxy-5-methylhex-4-enoyl-CoA hydro-lyase (EC 4.2.1.17), encoded by NZ_KI912532_1_2270378_2272243.
- (S)-3-Hydroxyoctadecanoyl-CoA-c0 <-> H2O-c0 + (2E)-Octadecenoyl-CoA-c0 in the cytosol. 3-hydroxyacyl-CoA dehydratase (3-hydroxyoctadecanoyl-CoA) (EC 4.2.1.17), encoded by NZ_KI912532_1_2270378_2272243.